Fatty acid degradation in Saccharomyces cerevisiae
Subsystem of Lu2019 - Genome scale metabolic model for Saccharomyces cerevisiae - yeastGEM8.5.0 (BioModels BIOMD0000001063), a genome-scale metabolic model of Saccharomyces cerevisiae. It holds 19 reactions and 7 genes.
The model assigns no subsystems; reactions are grouped by the KEGG pathway of their KEGG reaction, so a group may be only a fragment of its pathway.

1. acetyl-CoA C-acetyltransferase, EC 2.3.1.9
   2 acetyl-CoA <=> acetoacetyl-CoA + CoA  (cytoplasm)
   Genes: ERG10

2. acetyl-CoA C-acetyltransferase, EC 2.3.1.9
   2 acetyl-CoA <=> acetoacetyl-CoA + CoA  (mitochondrion)
   Genes: ERG10

3. fatty-acid--CoA ligase (hexadecanoate), EC 6.2.1.3
   ATP + CoA + palmitate <=> AMP + diphosphate + palmitoyl-CoA  (peroxisome)
   Genes: FAA2

4. B-hydroxyacyl-CoA dehydratase (trans-tetradec-2-enoyl-CoA), EC 4.2.1.134
   (S)-3-hydroxytetradecanoyl-CoA <=> H2O + trans-tetradec-2-enoyl-CoA  (endoplasmic reticulum membrane)
   Genes: PHS1
   Evidence: PMID 22345606

5. fatty-acid--CoA ligase (hexadecanoate), ER membrane, EC 6.2.1.3
   CoA + ATP + palmitate <=> palmitoyl-CoA + AMP + diphosphate  (endoplasmic reticulum membrane)
   Genes: FAA4 or FAA1
   Evidence: PMID 22345606

6. fatty-acid--CoA ligase (hexadecanoate), lipid particle, EC 6.2.1.3
   CoA + ATP + palmitate <=> diphosphate + AMP + palmitoyl-CoA  (lipid particle)
   Genes: FAA4 or FAA1
   Evidence: PMID 22345606

7. 2-enoyl-CoA hydratase (3-hydroxydecanoyl-CoA), EC 1.1.1.n12, 4.2.1.119
   H2O + trans-dec-2-enoyl-CoA => (R)-3-hydroxydecanoyl-CoA  (peroxisome)
   Genes: FOX2
   Evidence: PMID 12697341

8. 3-hydroxyacyl-CoA dehydrogenase (3-oxodecanoyl-CoA), EC 1.1.1.n12, 4.2.1.119
   (R)-3-hydroxydecanoyl-CoA + NAD => 3-oxodecanoyl-CoA + H+ + NADH  (peroxisome)
   Genes: FOX2
   Evidence: PMID 12697341

9. acetyl-CoA C-acyltransferase (octanoyl-CoA), EC 2.3.1.16
   3-oxodecanoyl-CoA + CoA => acetyl-CoA + octanoyl-CoA  (peroxisome)
   Genes: POT1

10. 2-enoyl-CoA hydratase (3-hydroxydodecanoyl-CoA), EC 1.1.1.n12, 4.2.1.119
   H2O + trans-dodec-2-enoyl-CoA => (R)-3-hydroxylauroyl-CoA  (peroxisome)
   Genes: FOX2
   Evidence: PMID 12697341

11. 3-hydroxyacyl-CoA dehydrogenase (3-oxododecanoyl-CoA), EC 1.1.1.n12, 4.2.1.119
   (R)-3-hydroxylauroyl-CoA + NAD => 3-oxolauroyl-CoA + H+ + NADH  (peroxisome)
   Genes: FOX2
   Evidence: PMID 12697341

12. acetyl-CoA C-acyltransferase (decanoyl-CoA), EC 2.3.1.16
   3-oxolauroyl-CoA + CoA => acetyl-CoA + decanoyl-CoA  (peroxisome)
   Genes: POT1

13. 2-enoyl-CoA hydratase (3-hydroxytetradecanoyl-CoA), EC 1.1.1.n12, 4.2.1.119
   H2O + trans-tetradec-2-enoyl-CoA => (S)-3-hydroxytetradecanoyl-CoA  (peroxisome)
   Genes: FOX2
   Evidence: PMID 12697341

14. 3-hydroxyacyl-CoA dehydrogenase (3-oxotetradecanoyl-CoA), EC 1.1.1.n12, 4.2.1.119
   (S)-3-hydroxytetradecanoyl-CoA + NAD => 3-oxotetradecanoyl-CoA + H+ + NADH  (peroxisome)
   Genes: FOX2

15. acetyl-CoA C-acyltransferase (lauroyl-CoA), EC 2.3.1.16
   3-oxotetradecanoyl-CoA + CoA => acetyl-CoA + lauroyl-CoA  (peroxisome)
   Genes: POT1

16. 2-enoyl-CoA hydratase (3-hydroxyhexadecanoyl-CoA), EC 1.1.1.n12, 4.2.1.119
   H2O + hexadec-2-enoyl-CoA => (S)-3-hydroxypalmitoyl-CoA  (peroxisome)
   Genes: FOX2
   Evidence: PMID 12697341

17. 3-hydroxyacyl-CoA dehydrogenase (3-oxohexadecanoyl-CoA), EC 1.1.1.n12, 4.2.1.119
   (S)-3-hydroxypalmitoyl-CoA + NAD => 3-oxopalmitoyl-CoA + H+ + NADH  (peroxisome)
   Genes: FOX2
   Evidence: PMID 12697341

18. acetyl-CoA C-acyltransferase (myristoyl-CoA), EC 2.3.1.16
   3-oxopalmitoyl-CoA + CoA => acetyl-CoA + myristoyl-CoA  (peroxisome)
   Genes: POT1

19. acetyl-CoA C-acyltransferase (acetyl-CoA), EC 2.3.1.16
   CoA + acetoacetyl-CoA => 2 acetyl-CoA  (peroxisome)
   Genes: POT1
   Evidence: PMID 12697341